2702.462 (emmamglass/bacterialvaginosis_interactions): Citrate cycle (TCA cycle)
Organism: Gardnerella vaginalis
3 reactions and 4 genes.
The model file names no subsystems; reactions are grouped by the subsystem or pathway that their identifiers have in BiGG, VMH, KEGG or MetaCyc, so a group may be only a fragment of its pathway.
Gene identifiers with a prefix, such as gva:HMPREF0424_0867, appear to be sequence matches in KEGG and can belong to other species.

1. Complex_II, EC 1.3.5.1
   Succinate + Q <=> Fumarate + QH2  (cytosol)
   Genes: gva:HMPREF0424_0867 or gva:HMPREF0424_0636

2. Fumarate Hydratase, EC 4.2.1.2
   L-Malate <=> H2O + Fumarate  (cytosol)
   Genes: ccv:CCV52592_0433

3. Malate Dehydrogenase (Nad), EC 1.1.1.299, 1.1.1.37
   NAD + L-Malate <=> NADH + Oxaloacetate + H+  (cytosol)
   Genes: gva:HMPREF0424_0584

Genes: gva:HMPREF0424_0867, gva:HMPREF0424_0636, ccv:CCV52592_0433, gva:HMPREF0424_0584